One subsystem of AGORA2 Acinetobacter baumannii NIPH 290, a genome-scale metabolic model of Acinetobacter baumannii NIPH 290, version 2.01: 7 reactions and 11 genes.

reaction | equation | compartment | EC | gene rule | PMID
(5-Glutamyl)-peptide:amino-acid 5-glutamyltransferase | L-3-Cyanoalanine + L-glutamate + H+ ⇌ gamma-Glutamyl-beta-cyanoalanine + H2O | cytosol | 2.3.2.2 | F914_RS19260 | -
(5-Glutamyl)-peptide:amino-acid 5-glutamyltransferase | L-3-Cyanoalanine + L-glutamate + 2 H+ → gamma-Glutamyl-3-aminopropiononitrile + CO2 + H2O | cytosol | 2.3.2.2 | F914_RS19260 | -
Alanyl Aminopeptidase (Cys-Gly) | L-cysteinylglycine + H2O → L-cysteine + Glycine | cytosol | 3.4.11.1, 3.4.11.2, 3.4.11.23, 3.4.13.-, 3.4.13.18 | (F914_RS11210 or F914_RS13745) or F914_RS22345 or (F914_RS13060 or F914_RS11055) or F914_RS11815 | -
Gamma-Glutamylcysteine Synthetase | ATP + L-cysteine + L-glutamate → ADP + gamma-L-Glutamyl-L-cysteine + H+ + phosphate | cytosol | 6.3.2.2 | F914_RS05800 | -
Glutathione Synthetase | ATP + gamma-L-Glutamyl-L-cysteine + Glycine → ADP + Reduced glutathione + H+ + phosphate | cytosol | 6.3.2.3 | F914_RS05955 | -
Glutathione Peroxidase | 2 Reduced glutathione + Hydrogen peroxide → Oxidized glutathione + 2 H2O | cytosol | 1.11.1.9 | F914_RS16285 or F914_RS22900 | -
Gamma-glutamyltransferase | L-cysteinylglycine + L-glutamate → Reduced glutathione + H2O | cytosol | 2.3.2.2 | F914_RS19260 | -

Subsystem: Glutathione metabolism